EMBL GEMs Pseudomonas massiliensis CB1: Alanine and Aspartate Metabolism
Organism: Pseudomonas massiliensis CB1
9 reactions and 12 genes.
The model file names no subsystems; reactions are grouped by the subsystem or pathway that their identifiers have in BiGG, VMH, KEGG or MetaCyc, so a group may be only a fragment of its pathway.

1. Alanine racemase (ALAR), EC 5.1.1.1
   L-Alanine <-> D-Alanine  (cytosol)
   Genes: WP_040260301.1

2. D-Amino acid dehydrogenase (DAAD), EC 1.4.99.1
   D-Alanine + FAD + H2O -> FADH2 + Ammonium + Pyruvate  (cytosol)
   Genes: WP_040260303.1

3. L-alanine transaminase (ALATA_L), EC 2.6.1.2
   2-Oxoglutarate + L-Alanine <-> L-Glutamate + Pyruvate  (cytosol)
   Genes: WP_040259376.1 or WP_040260988.1 or WP_040261199.1

4. Aspartate transaminase (ASPTA), EC 2.6.1.1
   2-Oxoglutarate + L-Aspartate <-> L-Glutamate + Oxaloacetate  (cytosol)
   Genes: WP_040260988.1 or WP_040261940.1 or WP_052469364.1

5. Aspartate semialdehyde dehydrogenase  irreversible (ASADi), EC 1.2.1.11
   4-Phospho-L-aspartate + H+ + NADPH -> L-Aspartate 4-semialdehyde + NADP+ + Phosphate  (cytosol)
   Genes: WP_040262216.1

6. L-asparaginase (ASNN), EC 3.5.1.38
   L-Asparagine + H2O -> L-Aspartate + Ammonium  (cytosol)
   Genes: WP_040260361.1

7. Asparagine synthase (glutamine-hydrolysing) (ASNS1), EC 6.3.5.4
   L-Aspartate + ATP + L-Glutamine + H2O -> AMP + L-Asparagine + L-Glutamate + H+ + Diphosphate  (cytosol)
   Genes: WP_040262126.1

8. L-aspartate oxidase (ASPO1), EC 1.4.3.2
   L-Aspartate + H2O + O2 -> Hydrogen peroxide + Ammonium + Oxaloacetate  (cytosol)
   Genes: WP_040263950.1

9. L-aspartase (ASPT), EC 4.3.1.1
   L-Aspartate -> Fumarate + Ammonium  (cytosol)
   Genes: WP_040260358.1

Genes: WP_040260301.1, WP_040259376.1, WP_040260988.1, WP_040261199.1, WP_040262216.1, WP_040260361.1, WP_040262126.1, WP_040263950.1, WP_040260358.1, WP_040261940.1, WP_052469364.1, WP_040260303.1